Cardiolipin Biosynthesis CL(i-12:0/a-13:0/a-17:0/i-14:0)[rac] (SMP0356722)

Organism: Homo sapiens
Category: Metabolite Pathway / Metabolic

Reactions among these elements
1. Dihydroxyacetone phosphate + NADH => Glycerol 3-phosphate + NAD; catalysed by Glycerol-3-phosphate dehydrogenase [NAD(+)], cytoplasmic (GPD1)
2. Isododecanoyl-CoA + Glycerol 3-phosphate => Coenzyme A + LysoPA(i-12:0/0:0); catalysed by Glycerol-3-phosphate acyltransferase (GPAM)
3. LysoPA(i-12:0/0:0) + Anteisotridecanoyl-CoA => PA(i-12:0/a-13:0) + Coenzyme A; catalysed by 1-Acyl-sn-glycerol-3-phosphate acyltransferase epsilon (AGPAT5)
4. Cytidine triphosphate + PA(i-12:0/a-13:0) => Pyrophosphate + CDP-DG(i-12:0/a-13:0); catalysed by Phosphatidate cytidylyltransferase 2 (CDS2)
5. CDP-DG(i-12:0/a-13:0) + Glycerol 3-phosphate => PGP(i-12:0/a-13:0) + Cytidine monophosphate; catalysed by CDP-diacylglycerol--glycerol-3-phosphate 3-phosphatidyltransferase, mitochondrial (PGS1)

Proteins
Glycerol-3-phosphate dehydrogenase [NAD(+)], cytoplasmic (GPD1, P21695); 1-Acyl-sn-glycerol-3-phosphate acyltransferase epsilon (AGPAT5, Q9NUQ2); Phosphatidate cytidylyltransferase 2 (CDS2, O95674); CDP-diacylglycerol--glycerol-3-phosphate 3-phosphatidyltransferase, mitochondrial (PGS1, Q32NB8); Phosphatidylglycerophosphatase and protein-tyrosine phosphatase 1 (PTPMT1, Q8WUK0); Cardiolipin synthase (CRLS1, Q9UJA2); Glycerol-3-phosphate acyltransferase

Genes in the diagram
GPAM

Metabolites
Anteisotridecanoyl-CoA; CDP-DG(a-17:0/i-14:0); CDP-DG(i-12:0/a-13:0); Coenzyme A; Cytidine monophosphate; Cytidine triphosphate; Dihydroxyacetone phosphate; Glycerol 3-phosphate; Hydrogen Ion; Isododecanoyl-CoA; LysoPA(i-12:0/0:0); NAD; NADH; PA(i-12:0/a-13:0); PG(16:0/16:0); PGP(i-12:0/a-13:0); Phosphate; Pyrophosphate; Water

Description
Cardiolipin (CL) is an important component of the inner mitochondrial membrane where it constitutes about 20% of the total lipid composition. It is essential for the optimal function of numerous enzymes that are involved in mitochondrial energy metabolism (Wikipedia). Cardiolipin biosynthesis occurs mainly in the mitochondria, but there also exists an alternative synthesis route for CDP-diacylglycerol that takes place in the endoplasmic reticulum. This second route may supplement this pathway. All membrane-localized enzymes are coloured dark green in the image. First, dihydroxyacetone phosphate (or glycerone phosphate) from glycolysis is used by the cytosolic enzyme glycerol-3-phosphate dehydrogenase [NAD(+)] to synthesize sn-glycerol 3-phosphate. Second, the mitochondrial outer membrane enzyme glycerol-3-phosphate acyltransferase esterifies an acyl-group to the sn-1 position of sn-glycerol 3-phosphate to form 1-acyl-sn-glycerol 3-phosphate (lysophosphatidic acid or LPA). Third, the enzyme 1-acyl-sn-glycerol-3-phosphate acyltransferase converts LPA into phosphatidic acid (PA or 1,2-diacyl-sn-glycerol 3-phosphate) by esterifying an acyl-group to the sn-2 position of the glycerol backbone. PA is then transferred to the inner mitochondrial membrane to continue cardiolipin synthesis. Fourth, magnesium-dependent phosphatidate cytidylyltransferase catalyzes the conversion of PA into CDP-diacylglycerol. Fifth, CDP-diacylglycerol--glycerol-3-phosphate 3-phosphatidyltransferase synthesizes phosphatidylglycerophosphate (PGP). Sixth, phosphatidylglycerophosphatase and protein-tyrosine phosphatase dephosphorylates PGP to form phosphatidylglycerol (PG). Last, cardiolipin synthase catalyzes the synthesis of cardiolipin by transferring a phosphatidyl group from a second CDP-diacylglycerol to PG. It requires a divalent metal cation cofactor.

References
PMID 16678169, PMID 21173190, PMID 22409430, PMID 16460752, PMID 24549054, PMID 7772607, PMID 14702039, PMID 17974005